lane121s003968_megahit (franciscozorrilla/soil_auxo): Glycine and Serine Metabolism
Organism: an organism or community that the file does not name
9 reactions and 11 genes.
The model file names no subsystems; reactions are grouped by the subsystem or pathway that their identifiers have in BiGG, VMH, KEGG or MetaCyc, so a group may be only a fragment of its pathway.

- NADP+ + D-Serine <-> 2-Aminomalonate semialdehyde + H+ + NADPH in the cytosol. D-serine dehydrogenase, encoded by k141_172_flag_0_multi_280_9733_len_876979_815.
- NADP+ + L-Serine <-> 2-Aminomalonate semialdehyde + H+ + NADPH in the cytosol. L-serine dehydrogenase (EC 1.1.1.276), encoded by k141_172_flag_0_multi_280_9733_len_876979_147 or k141_172_flag_0_multi_280_9733_len_876979_815.
- L-Serine + 5,6,7,8-Tetrahydrofolate <-> Glycine + H2O + 5,10-Methylenetetrahydrofolate in the cytosol. Glycine hydroxymethyltransferase, reversible (EC 2.1.2.1), encoded by k141_146_flag_0_multi_290_9836_len_423401_211.
- ATP + (R)-Glycerate -> D-Glycerate 2-phosphate + ADP + H+ in the cytosol. Glycerate kinase (EC 2.7.1.165, 2.7.1.31), encoded by k141_111_flag_1_multi_291_7251_len_424469_453.
- 3-Phospho-D-glycerate + NAD+ -> 3-Phosphohydroxypyruvate + H+ + NADH in the cytosol. Phosphoglycerate dehydrogenase (EC 1.1.1.95), encoded by k141_191_flag_0_multi_238_9414_len_97613_75.
- 3-Phosphohydroxypyruvate + L-Glutamate -> 2-Oxoglutarate + O-Phospho-L-serine in the cytosol. Phosphoserine transaminase (EC 2.6.1.52), encoded by k141_114_flag_0_multi_271_9910_len_363351_231 or k141_191_flag_0_multi_238_9414_len_97613_76.
- H2O + O2 + Sarcosine -> Formaldehyde + Glycine + Hydrogen peroxide in the cytosol. Sarcosine oxidase (EC 1.5.3.1), encoded by k141_91_flag_0_multi_279_9492_len_137455_10.
- D-Serine -> Ammonium + Pyruvate in the cytosol. D-serine deaminase (EC 4.3.1.18), encoded by k141_148_flag_0_multi_266_9895_len_303459_179.
- L-Serine -> Ammonium + Pyruvate in the cytosol. L-serine deaminase (EC 4.3.1.15, 4.3.1.17, 4.3.1.19), encoded by k141_172_flag_0_multi_280_9733_len_876979_143 and k141_172_flag_0_multi_280_9733_len_876979_144.

Genes: k141_172_flag_0_multi_280_9733_len_876979_815, k141_146_flag_0_multi_290_9836_len_423401_211, k141_111_flag_1_multi_291_7251_len_424469_453, k141_172_flag_0_multi_280_9733_len_876979_147, k141_191_flag_0_multi_238_9414_len_97613_75, k141_114_flag_0_multi_271_9910_len_363351_231, k141_191_flag_0_multi_238_9414_len_97613_76, k141_91_flag_0_multi_279_9492_len_137455_10, k141_148_flag_0_multi_266_9895_len_303459_179, k141_172_flag_0_multi_280_9733_len_876979_143, k141_172_flag_0_multi_280_9733_len_876979_144